One subsystem of Serinicoccus-marinus (paromita98/RECONSTRUCTION-OF-GENOME-SCALE-METABOLIC-MODEL), a genome-scale metabolic model of Serinicoccus marinus: 24 reactions and 5 genes.

1. sucrose glucohydrolase, EC 3.2.1.20
   H2O + Sucrose -> D-Glucose + D-Fructose  (cytosol)
   Genes: NZ_CP043808_1_2749588_2748077

2. ATP:D-glucose 6-phosphotransferase, EC 2.7.1.1, 2.7.1.2
   D-Glucose + ATP -> H+ + ADP + D-glucose-6-phosphate  (cytosol)

3. alpha-D-Glucose 1-phosphate 1,6-phosphomutase, EC 5.4.2.2, 2.7.5.1
   Glucose-1-phosphate <-> D-glucose-6-phosphate  (cytosol)
   Genes: NZ_CP043808_1_2279645_2281066 or NZ_CP043808_1_888447_889832

4. Amylomaltase (maltotriose), EC 2.4.1.25, 2.4.1.3
   Maltose + Amylotriose <-> D-Glucose + Maltotetraose  (cytosol)
   Genes: NZ_CP043808_1_782360_784387

5. Amylomaltase (maltotetraose), EC 2.4.1.25, 2.4.1.3
   Maltose + Maltotetraose <-> D-Glucose + Maltopentaose  (cytosol)
   Genes: NZ_CP043808_1_782360_784387

6. Amylomaltase (maltopentaose), EC 2.4.1.25, 2.4.1.3
   Maltose + Maltopentaose <-> D-Glucose + Maltohexaose  (cytosol)
   Genes: NZ_CP043808_1_782360_784387

7. Amylomaltase (maltohexaose), EC 2.4.1.25, 2.4.1.3
   Maltose + Maltohexaose <-> D-Glucose + Maltoheptaose  (cytosol)
   Genes: NZ_CP043808_1_782360_784387

8. D-Ribose 1,5-phosphomutase, EC 5.4.2.2, 2.7.5.1
   Ribose 1-phosphate <-> ribose-5-phosphate  (cytosol)
   Genes: NZ_CP043808_1_2279645_2281066 or NZ_CP043808_1_888447_889832

9. alpha-D-Hexose 1-phosphate 1,6-phosphomutase, EC 5.4.2.2, 2.7.5.1
   alpha-D-Hexose 1-phosphate <-> alpha-D-Hexose 6-phosphate  (cytosol)
   Genes: NZ_CP043808_1_2279645_2281066 or NZ_CP043808_1_888447_889832

10. Maltodextrin glucosidase (maltotriose), EC 3.2.1.20
   H2O + Amylotriose -> D-Glucose + Maltose  (cytosol)
   Genes: NZ_CP043808_1_2749588_2748077

11. maltose glucohydrolase, EC 3.2.1.20
   H2O + Maltose -> 2 D-Glucose  (cytosol)
   Genes: NZ_CP043808_1_2749588_2748077

12. 1,4-alpha-D-Glucan:orthophosphate alpha-D-glucosyltransferase, EC 2.4.1.1
   Phosphate + Starch -> Glucose-1-phosphate + Amylose  (cytosol)
   Genes: NZ_CP043808_1_3085029_3087434

13. glycogen phosphorylase, EC 2.4.1.1
   Phosphate + branching glycogen <-> Glucose-1-phosphate + glycogen(n-1)branch  (cytosol)
   Genes: NZ_CP043808_1_3085029_3087434

14. alpha-D-glucose 1,6-phosphomutase, EC 5.4.2.2, 2.7.5.1
   Glucose-1-phosphate <-> beta-D-Glucose 6-phosphate  (cytosol)
   Genes: NZ_CP043808_1_2279645_2281066 or NZ_CP043808_1_888447_889832

15. Maltodextrin glucosidase (dextrin), EC 3.2.1.20
   5 H2O + Dextrin -> 6 D-Glucose  (cytosol)
   Genes: NZ_CP043808_1_2749588_2748077

16. maltose glucohydrolase, EC 3.2.1.20
   H2O + alpha-Maltose -> 2 ALPHA-D-GLUCOSE  (cytosol)
   Genes: NZ_CP043808_1_2749588_2748077

17. ATP:alpha-D-glucose 6-phosphotransferase, EC 2.7.1.1, 2.7.1.2
   ATP + ALPHA-D-GLUCOSE -> H+ + ADP + 6-O-phosphonato-alpha-D-glucopyranose  (cytosol)

18. maltose glucohydrolase, EC 3.2.1.20
   H2O + beta-Maltose -> 2 ALPHA-D-GLUCOSE  (cytosol)
   Genes: NZ_CP043808_1_2749588_2748077

19. sucrose glucohydrolase, EC 3.2.1.20
   H2O + Sucrose -> beta-D-Glucose + D-Fructose  (cytosol)
   Genes: NZ_CP043808_1_2749588_2748077

20. ATP:beta-D-glucose 6-phosphotransferase, EC 2.7.1.1, 2.7.1.2
   beta-D-Glucose + ATP -> H+ + ADP + beta-D-Glucose 6-phosphate  (cytosol)

21. sucrose glucohydrolase, EC 3.2.1.20
   H2O + Sucrose -> D-Fructose + ALPHA-D-GLUCOSE  (cytosol)
   Genes: NZ_CP043808_1_2749588_2748077

22. D-Ribose 1,5-phosphomutase, EC 5.4.2.2, 2.7.5.1
   Ribose 1-phosphate <-> alpha-D-Ribose 5-phosphate  (cytosol)
   Genes: NZ_CP043808_1_2279645_2281066 or NZ_CP043808_1_888447_889832

23. R06185, EC 2.4.1.1
   Phosphate + Dextrin -> Glucose-1-phosphate + Amylose  (cytosol)
   Genes: NZ_CP043808_1_3085029_3087434

24. maltodextrin glucosidase, EC 3.2.1.20
   3 H2O + Maltodextrin -> 4 D-Glucose  (cytosol)
   Genes: NZ_CP043808_1_2749588_2748077

Subsystem: glycogen degradation I